AGORA2 Enterococcus faecalis B3053: NAD metabolism
Organism: Enterococcus faecalis B3053
11 reactions and 9 genes.

1. NAD Kinase, EC 2.7.1.23
   ATP + Nicotinamide adenine dinucleotide -> ADP + proton + Nicotinamide adenine dinucleotide phosphate  (cytosol)
   Genes: SAQ_RS18510
   Rhea 18632; KEGG R00104; MetaNetX MNXR101882

2. NAD kinase (dTTP), EC 2.7.1.23
   dTTP + Nicotinamide adenine dinucleotide -> dTDP + proton + Nicotinamide adenine dinucleotide phosphate  (cytosol)
   Genes: SAQ_RS18510
   MetaNetX MNXR94325

3. NADH peroxidase
   Hydrogen peroxide + proton + Nicotinamide adenine dinucleotide - reduced -> 2 Water + Nicotinamide adenine dinucleotide  (cytosol)
   Genes: SAQ_RS15405

4. Purine-Nucleoside Phosphorylase, EC 2.4.2.-, 2.4.2.1
   hydrogenphosphate + N-Ribosylnicotinamide <-> proton + Nicotinamide + alpha-D-Ribose 1-phosphate  (cytosol)
   Genes: (SAQ_RS04940 or SAQ_RS04935) or SAQ_RS04935
   KEGG R02294; MetaNetX MNXR103048

5. nicotinamidase, EC 3.5.1.19
   Water + Nicotinamide -> Nicotinate + Ammonium  (cytosol)
   Genes: SAQ_RS06425
   MetaNetX MNXR83458

6. NAPRTase, EC 2.4.2.11
   proton + Nicotinate + 5-Phospho-alpha-D-ribose 1-diphosphate -> Nicotinate D-ribonucleotide + Diphosphate  (cytosol)
   Genes: SAQ_RS18310
   MetaNetX MNXR101910

7. Nicotinate-Nucleotide Adenylyltransferase, EC 2.7.7.1, 2.7.7.18
   ATP + proton + Nicotinate D-ribonucleotide -> Deamino-NAD+ + Diphosphate  (cytosol)
   Genes: 1157363.3.2658_4.peg
   Rhea 22863; KEGG R03005; MetaNetX MNXR101978

8. NAD synthase (nh3), EC 6.3.1.5, 6.3.5.1
   ATP + Deamino-NAD+ + Ammonium -> AMP + proton + Nicotinamide adenine dinucleotide + Diphosphate  (cytosol)
   Genes: 1157363.3.2432.peg
   Rhea 21191; KEGG R00189; MetaNetX MNXR101897

9. Nicotinate-nucleotide dimethylbenzimidazole phosphoribosyltransferase, EC 2.4.2.21
   5,6-Dimethylbenzimidazole + Nicotinate D-ribonucleotide -> N1-(5-Phospho-alpha-D-ribosyl)-5,6-dimethylbenzimidazole + proton + Nicotinate  (cytosol)
   MetaNetX MNXR3837

10. nucleotide phosphatase, EC 2.4.2.1
   proton + Nicotinate + alpha-D-Ribose 1-phosphate <-> Nicotinate D-ribonucleoside + hydrogenphosphate  (cytosol)
   Genes: SAQ_RS04935 or SAQ_RS04940
   MetaNetX MNXR3856

11. Nicotinate D-Ribonucleotide Phosphohydrolase, EC 3.1.3.-, 3.1.3.5
   Water + Nicotinate D-ribonucleotide -> Nicotinate D-ribonucleoside + hydrogenphosphate  (cytosol)
   Genes: SAQ_RS04555
   Rhea 30938; KEGG R03346; MetaNetX MNXR102027